One subsystem of AGORA2 Clostridium difficile R20291, a genome-scale metabolic model of Clostridium difficile R20291, version 2.01: 28 reactions and 28 genes.

reaction | equation | compartment | EC | gene rule | PMID
4-amino-4-deoxychorismate synthase | chorismate + L-glutamine => 4-amino-4-deoxychorismate + L-glutamate | cytosol | 2.6.1.85 | 645463.3.1372_21.peg or 645463.3.1373_22.peg | -
4-aminobenzoate synthase | 4-amino-4-deoxychorismate => 4-Aminobenzoate + H+ + Pyruvate | cytosol | 4.1.3.38 | 645463.3.1374.peg | -
dihydropteroate synthase | 2-Amino-4-hydroxy-6-hydroxymethyl-7,8-dihydropteridine + 4-Aminobenzoate => Dihydropteroate + H2O | cytosol | 2.5.1.15 | 645463.20.peg.1385 | -
dihydrofolate synthase | ATP + Dihydropteroate + L-glutamate => ADP + 7,8-Dihydrofolate + H+ + phosphate | cytosol | 6.3.2.12 | 645463.3.3304_11_19.peg | -
dihydrofolate reductase | 7,8-Dihydrofolate + NADP+ <=> Folate + NADPH | cytosol | 1.5.1.3 | 645463.20.peg.2905 or 645463.20.peg.2904 or 645463.20.peg.60 | -
Dihydrofolate Reductase | 7,8-Dihydrofolate + H+ + NADPH <=> NADP+ + 5,6,7,8-Tetrahydrofolate | cytosol | 1.5.1.3 | 645463.3.1377_16.peg or 645463.3.2865_12.peg or 645463.3.2866_12.peg or 645463.3.58_12.peg | -
Folylpolyglutamate Synthetase | ATP + 4 L-glutamate + 5,6,7,8-Tetrahydrofolate => pentaglutamyl folate (THF) + ADP + 3 H2O + H+ + phosphate | cytosol | 6.3.2.17 | 645463.20.peg.3304 | -
TetrahydrofolateL-glutamate gamma-ligase (ADP-forming) | ATP + L-glutamate + 5,6,7,8-Tetrahydrofolate => ADP + H+ + phosphate + Tetrahydrofolyl-[Glu](2) | cytosol | 6.3.2.17 | 645463.3.3304_11_19.peg | -
Formate-Tetrahydrofolate Ligase | ATP + Formate + 5,6,7,8-Tetrahydrofolate => 10-Formyltetrahydrofolate + ADP + phosphate | cytosol | 6.3.2.17 | 645463.20.peg.710 | -
Folylpolyglutamate Synthetase (10Fthf) | 10-Formyltetrahydrofolate + ATP + 4 L-glutamate => 10-formyltetrahydrofolate-[Glu](5) + ADP + 3 H2O + H+ + phosphate | cytosol | 6.3.2.17 | 645463.20.peg.3352 and 645463.20.peg.3352 | -
Methenyltetrahydrofolate Cyclohydrolase | H2O + 5,10-Methenyltetrahydrofolate <=> 10-Formyltetrahydrofolate + H+ | cytosol | 3.5.4.9 | (645463.20.peg.712 and 645463.20.peg.712) or 645463.20.peg.710 | -
dihydropteroate synthase | 4-Aminobenzoate + 6-hydroxymethyl-dihydropterin pyrophosphate => Dihydropteroate + Diphosphate | cytosol | 2.5.1.15 | 645463.20.peg.1377 | -
dihydropteroate synthase | 2-Amino-4-hydroxy-6-hydroxymethyl-7,8-dihydropteridine diphosphate + 4-Aminobenzoate => Dihydropteroate + Diphosphate | cytosol | 2.5.1.15 | 645463.3.1377_16.peg | -
Meso-diaminopimelate D-dehydrogenase | meso-2,6-Diaminoheptanedioate + H2O + NADP+ <=> H+ + L-2-Amino-6-oxopimelate + NADPH + Ammonium | cytosol | 1.4.1.16 | 645463.3.1817.peg or 645463.3.2100.peg | -
Dihydroneopterin triphosphate pyrophosphatase | 7,8-dihydroneopterin 3-triphosphate(4-) + H2O => Dihydroneopterin monophosphate + H+ + Diphosphate | cytosol | 3.6.1.- | - | -
Dihydroneopterin monophosphate dephosphorylase | Dihydroneopterin monophosphate + H2O => Dihydroneopterin + phosphate | cytosol | 3.6.1.- | - | -
dihydroneopterin aldolase | Dihydroneopterin => 2-Amino-4-hydroxy-6-hydroxymethyl-7,8-dihydropteridine + glycolaldehyde | cytosol | 4.1.2.25 | 645463.3.1378_7.peg | -
2-amino-4-hydroxy-6-hydroxymethyldihydropteridine diphosphokinase | 2-Amino-4-hydroxy-6-hydroxymethyl-7,8-dihydropteridine + ATP => 2-Amino-4-hydroxy-6-hydroxymethyl-7,8-dihydropteridine diphosphate + AMP + H+ | cytosol | 2.7.6.3 | 645463.3.1376_1.peg or 645463.3.1379.peg | -
dihydroneopterin aldolase | Dihydroneopterin => 6-hydroxymethyl dihydropterin + glycolaldehyde | cytosol | 4.1.2.25 | 645463.20.peg.1378 | -
6-hydroxymethyl-dihydropterin pyrophosphokinase | 6-hydroxymethyl dihydropterin + ATP => 6-hydroxymethyl-dihydropterin pyrophosphate + AMP + H+ | cytosol | 2.7.6.3 | 645463.20.peg.1379 | -
Formiminotetrahydrofolate Cyclodeaminase (Ec 4.3.1.4) | 5-Formiminotetrahydrofolate + 2 H+ <=> 5,10-Methenyltetrahydrofolate + Ammonium | cytosol | 3.2.1.18 | 645463.20.peg.711 | -
Methylenetetrahydrofolate Dehydrogenase (NADP) | 5,10-Methylenetetrahydrofolate + NADP+ <=> 5,10-Methenyltetrahydrofolate + NADPH | cytosol | 1.5.1.5 | 645463.20.peg.712 and 645463.20.peg.712 | -
5-Formethyltetrahydrofolate Cyclo-Ligase | 5-formyltetrahydrofolate(2-) + ATP => ADP + 5,10-Methenyltetrahydrofolate + phosphate | cytosol | 6.3.3.2 | 645463.20.peg.3546 | -
methylenetetrahydrofolate reductase NADPH2 | 5-Methyltetrahydrofolate + NADP+ <=> 2 H+ + 5,10-Methylenetetrahydrofolate + NADPH | cytosol | 1.5.1.20 | 645463.20.peg.714 | -
GTP 7, 8-8, 9-Dihydrolase | GTP + H2O => Formamidopyrimidine nucleoside triphosphate | cytosol | 3.5.4.16 | 645463.20.peg.1384 | -
Formamidopyrimidine Nucleoside Triphosphate 7, 8-8, 9-Dihydrolase | Formamidopyrimidine nucleoside triphosphate + H2O => 2,5-Diaminopyrimidine nucleoside triphosphate + Formate + H+ | cytosol | 3.5.4.16 | 645463.20.peg.1384 | -
GTP 7, 8-8, 9-Dihydrolase | 2,5-Diaminopyrimidine nucleoside triphosphate => 2,5-Diamino-6-(5-triphosphoryl-3,4-trihydroxy-2-oxopentyl)- amino-4-oxopyrimidine | cytosol | 3.5.4.16 | 645463.20.peg.1384 | -
2-Amino-4-Hydroxy-6- (Erythro-1, 2, 3-Trihydroxypropyl) Dihydropteridine Triphosphate 7, 8-8, 9-Dihydrolase | 7,8-dihydroneopterin 3-triphosphate(4-) + H2O => 2,5-Diamino-6-(5-triphosphoryl-3,4-trihydroxy-2-oxopentyl)- amino-4-oxopyrimidine | cytosol | 3.5.4.16 | 645463.20.peg.1384 | -

Genes: 645463.3.1374.peg, 645463.3.1372_21.peg, 645463.3.1373_22.peg, 645463.3.1817.peg, 645463.3.2100.peg, 645463.20.peg.2905, 645463.20.peg.2904, 645463.20.peg.60, 645463.3.1377_16.peg, 645463.3.2865_12.peg, 645463.3.2866_12.peg, 645463.3.58_12.peg, 645463.3.3304_11_19.peg, 645463.3.1378_7.peg, 645463.20.peg.1378, 645463.20.peg.1385, 645463.20.peg.1377, 645463.20.peg.711, 645463.20.peg.3304, 645463.20.peg.3352, 645463.20.peg.3546, 645463.20.peg.710, 645463.3.1376_1.peg, 645463.3.1379.peg, 645463.20.peg.1379, 645463.20.peg.714, 645463.20.peg.712, 645463.20.peg.1384

Subsystem: Folate metabolism